# Cardiolipin Biosynthesis CL(i-12:0/i-20:0/i-16:0/i-15:0) (SMP0053835, PW054743)

Organism: Homo sapiens
Category: Disease

## Reactions and transport
1. NADH + Dihydroxyacetone phosphate + Hydrogen Ion => NAD + Glycerol 3-phosphate; catalyst: Glycerol-3-phosphate dehydrogenase [NAD(+)], cytoplasmic (GPD1)
2. Isododecanoyl-CoA + Glycerol 3-phosphate => Coenzyme A + LPA(i-12:0/0:0); catalyst: Glycerol-3-phosphate acyltransferase 1, mitochondrial (GPAM)
3. LPA(i-12:0/0:0) + Isoeicosanoyl-CoA => Coenzyme A + PA(i-12:0/i-20:0); catalyst: 1-acyl-sn-glycerol-3-phosphate acyltransferase epsilon (AGPAT5)
4. Cytidine triphosphate + PA(i-12:0/i-20:0) => CDP-DG(i-12:0/i-20:0) + Pyrophosphate; catalyst: Phosphatidate cytidylyltransferase 2 (CDS2); EC 2.7.7.41
5. CDP-DG(i-12:0/i-20:0) + Glycerol 3-phosphate => Cytidine monophosphate + PGP(i-12:0/i-20:0); catalyst: CDP-diacylglycerol--glycerol-3-phosphate 3-phosphatidyltransferase, mitochondrial (PGS1); EC 2.7.8.5
6. Water + PGP(i-12:0/i-20:0) => Phosphate + PG(i-12:0/i-20:0); catalyst: Phosphatidylglycerophosphatase and protein-tyrosine phosphatase 1 (PTPMT1)
7. CDP-DG(i-16:0/i-15:0) + PG(i-12:0/i-20:0) => Cytidine monophosphate + CL(i-12:0/i-20:0/i-16:0/i-15:0); catalyst: Cardiolipin synthase (CRLS1)

## Linked pathways
Glycolysis via Dihydroxyacetone phosphate

## Proteins
Phosphatidate cytidylyltransferase 2 (CDS2, O95674); Cardiolipin synthase (CRLS1, Q9UJA2); CDP-diacylglycerol--glycerol-3-phosphate 3-phosphatidyltransferase, mitochondrial (PGS1, Q32NB8); Glycerol-3-phosphate acyltransferase 1, mitochondrial (GPAM, Q9HCL2); Glycerol-3-phosphate dehydrogenase [NAD(+)], cytoplasmic (GPD1, P21695); Phosphatidylglycerophosphatase and protein-tyrosine phosphatase 1 (PTPMT1, Q8WUK0); 1-acyl-sn-glycerol-3-phosphate acyltransferase epsilon (AGPAT5, Q9NUQ2)

## Metabolites
CDP-DG(i-12:0/i-20:0); CDP-DG(i-16:0/i-15:0); CL(i-12:0/i-20:0/i-16:0/i-15:0); Coenzyme A; Cytidine monophosphate; Cytidine triphosphate; Dihydroxyacetone phosphate; Glycerol 3-phosphate; Hydrogen Ion; Isododecanoyl-CoA; Isoeicosanoyl-CoA; LPA(i-12:0/0:0); NAD; NADH; PA(i-12:0/i-20:0); PG(i-12:0/i-20:0); PGP(i-12:0/i-20:0); Phosphate; Pyrophosphate; Water

## Description
Cardiolipin (CL) is an important component of the inner mitochondrial membrane where it constitutes about 20% of the total lipid composition. It is essential for the optimal function of numerous enzymes that are involved in mitochondrial energy metabolism. (Wikipedia) Cardiolipin biosynthesis occurs mainly in the mitochondria, but there also exists an alternative synthesis route for CDP-diacylglycerol that takes place in the endoplasmic reticulum. This second route may supplement this pathway. All membrane-localized enzymes are coloured dark green in the image. First, dihydroxyacetone phosphate (or glycerone phosphate) from glycolysis is used by the cytosolic enzyme glycerol-3-phosphate dehydrogenase [NAD(+)] to synthesize sn-glycerol 3-phosphate. Second, the mitochondrial outer membrane enzyme glycerol-3-phosphate acyltransferase esterifies an acyl-group to the sn-1 position of sn-glycerol 3-phosphate to form 1-acyl-sn-glycerol 3-phosphate (lysophosphatidic acid or LPA). Third, the enzyme 1-acyl-sn-glycerol-3-phosphate acyltransferase converts LPA into phosphatidic acid (PA or 1,2-diacyl-sn-glycerol 3-phosphate) by esterifying an acyl-group to the sn-2 position of the glycerol backbone. PA is then transferred to the inner mitochondrial membrane to continue cardiolipin synthesis. Fourth, magnesium-dependent phosphatidate cytidylyltransferase catalyzes the conversion of PA into CDP-diacylglycerol. Fifth, CDP-diacylglycerol--glycerol-3-phosphate 3-phosphatidyltransferase synthesizes phosphatidylglycerophosphate (PGP). Sixth, phosphatidylglycerophosphatase and protein-tyrosine phosphatase dephosphorylates PGP to form phosphatidylglycerol (PG). Last, cardiolipin synthase catalyzes the synthesis of cardiolipin by transferring a phosphatidyl group from a second CDP-diacylglycerol to PG. It requires a divalent metal cation cofactor. Newly synthesized cardiolipins undergo remodeling, a process carried out by the enzyme tafazzin. A mutated tafazzin gene disrupts this post-synthetic remodeling and causes Barth syndrome (BTHS), an X-linked human disease (PMID: 16973164). BTHS patients seem to lack acyl specificity and consequently, many potential cardiolipin species can exist (PMID: 16226238).

## References
PMID 16678169, PMID 21173190, PMID 22409430, PMID 18238778, PMID 16460752, PMID 24549054, PMID 7772607, PMID 14702039, PMID 17974005